tarmod2 (hongzhonglu/AlphaGEM): Histidine metabolism
Organism: Saccharomyces cerevisiae S288C
13 reactions and 13 genes.

reaction | equation | compartment | EC | gene rule | PMID
r_0225: ATP phosphoribosyltransferase | ATP + PRPP → 5-phosphoribosyl-ATP + diphosphate | cytosol | 2.4.2.17 | P46586 | -
r_0910: phosphoribosyl-ATP pyrophosphatase | 5-phosphoribosyl-ATP + H2O → 1-(5-phosphoribosyl)-5'-AMP + diphosphate + H+ | cytosol | 1.1.1.23, 3.5.4.19, 3.6.1.31 | A0A1D8PKY7 | -
r_0909: phosphoribosyl-AMP cyclohydrolase | 1-(5-phosphoribosyl)-5'-AMP + H2O → 1-(5-phospho-D-ribosyl)-5-[(5-phospho-D-ribosylamino)methylideneamino]imidazole-4-carboxamide | cytosol | 1.1.1.23, 3.5.4.19, 3.6.1.31 | A0A1D8PKY7 | 7049842
r_0007: 1-(5-phosphoribosyl)-5-[(5-phosphoribosylamino)methylideneamino)imidazole-4-carboxamide isomerase | 1-(5-phospho-D-ribosyl)-5-[(5-phospho-D-ribosylamino)methylideneamino]imidazole-4-carboxamide → 5-[(5-phospho-1-deoxy-D-ribulos-1-ylamino)methylideneamino]-1-(5-phospho-D-ribosyl)imidazole-4-carboxamide | cytosol | 5.3.1.16 | A0A1D8PMD0 | -
r_0563: Imidazole-glycerol-3-phosphate synthase | 5-[(5-phospho-1-deoxy-D-ribulos-1-ylamino)methylideneamino]-1-(5-phospho-D-ribosyl)imidazole-4-carboxamide + L-glutamine → AICAR + D-erythro-1-(imidazol-4-yl)glycerol 3-phosphate + H+ + L-glutamate | cytosol | 2.4.2.-, 4.1.3.- | A0A1D8PFC8 or A0A1D8PRE9 | -
r_0564: imidazoleglycerol-phosphate dehydratase | D-erythro-1-(imidazol-4-yl)glycerol 3-phosphate → 3-(imidazol-4-yl)-2-oxopropyl dihydrogen phosphate + H2O | cytosol | 4.2.1.19 | Q59LL5 | -
r_0538: histidinol-phosphate transaminase | 3-(imidazol-4-yl)-2-oxopropyl dihydrogen phosphate + L-glutamate → 2-oxoglutarate + L-histidinol phosphate | cytosol | 2.6.1.9 | A0A1D8PCX5 or A0A1D8PL37 | -
r_0537: histidinol-phosphatase | H2O + L-histidinol phosphate → L-histidinol + phosphate | cytosol | 3.1.3.15 | Q59R21 | -
r_0536: histidinol dehydrogenase | H2O + L-histidinol + 2 NAD → 3 H+ + L-histidine + 2 NADH | cytosol | 1.1.1.23, 3.5.4.19, 3.6.1.31 | A0A1D8PKY7 | -
r_0541: hnRNP arginine N-methyltransferase | L-histidine + S-adenosyl-L-methionine → H+ + N(pros)-methyl-L-histidine + S-adenosyl-L-homocysteine | cytosol | 2.1.1.- | Q5A943 | 8647869
r_4312: S-adenosyl-L-methionine:carnosine N-methyltransferase | S-adenosyl-L-methionine + carnosine ⇌ H+ + S-adenosyl-L-homocysteine + anserine | cytosol | 2.1.1.22 | Q59X87 | -
r_4042: raffinose invertase | H2O + raffinose → D-fructose + melibiose | extracellular space | - | - | 4967422
r_4299: Imidazole acetaldehyde:NAD+ oxidoreductase | H2O + NAD + Imidazole-4-acetaldehyde ⇌ 2 H+ + NADH + Imidazole-4-acetate | cytosol | 1.2.1.3 | Q5AH20 or A0A1D8PC76 | -

Genes: A0A1D8PMD0, P46586, A0A1D8PKY7, Q59R21, A0A1D8PCX5, A0A1D8PL37, Q5A943, A0A1D8PFC8, A0A1D8PRE9, Q59LL5, Q5AH20, A0A1D8PC76, Q59X87